Pyrimidine metabolism in Aggregatibacter actinomycetemcomitans
Subsystem of 714.700 (emmamglass/ProbioticsAndWomensHealth), a genome-scale metabolic model of Aggregatibacter actinomycetemcomitans. It holds 66 reactions and 46 genes.
The model file names no subsystems; reactions are grouped by the subsystem or pathway that their identifiers have in BiGG, VMH, KEGG or MetaCyc, so a group may be only a fragment of its pathway.
Identifiers like aao:ANH9381_0947 are KEGG genes, often of other species, which seem to stand in for this genome's matching genes.

1. OPRT, EC 2.4.2.10
   Orotidylic acid + PPi + H+ <-> Orotate + PRPP  (cytosol)
   Genes: aao:ANH9381_0947

2. UMP diphosphorylase, EC 2.4.2.9
   Uracil + PRPP -> PPi + H+ + UMP  (cytosol)
   Genes: aah:CF65_00113 or aao:ANH9381_0916

3. ITP:uridine 5'-phosphotransferase, EC 2.7.1.48
   ITP + Uridine <-> IDP + UMP + H+  (cytosol)
   Genes: aat:D11S_0888

4. ITP:cytidine 5'-phosphotransferase, EC 2.7.1.48
   ITP + Cytidine <-> CMP + H+ + IDP  (cytosol)
   Genes: aat:D11S_0888

5. dUTP:uridine 5'-phosphotransferase, EC 2.7.1.48
   dUTP + Uridine <-> dUDP + H+ + UMP  (cytosol)
   Genes: aat:D11S_0888

6. dGTP:uridine 5'-phosphotransferase, EC 2.7.1.48
   dGTP + Uridine <-> H+ + UMP + dGDP  (cytosol)
   Genes: aat:D11S_0888

7. GTP:uridine 5'-phosphotransferase, EC 2.7.1.48
   GTP + Uridine <-> GDP + H+ + UMP  (cytosol)
   Genes: aat:D11S_0888

8. UTP:uridine 5'-phosphotransferase, EC 2.7.1.48
   UTP + Uridine <-> UDP + H+ + UMP  (cytosol)
   Genes: aat:D11S_0888

9. dCTP:uridine 5'-phosphotransferase, EC 2.7.1.48
   Uridine + dCTP <-> H+ + UMP + dCDP  (cytosol)
   Genes: aat:D11S_0888

10. dTTP:uridine 5'-phosphotransferase, EC 2.7.1.48
   Uridine + TTP <-> H+ + UMP + dTDP  (cytosol)
   Genes: aat:D11S_0888

11. ATP:uridine 5'-phosphotransferase, EC 2.7.1.48
   ATP + Uridine <-> ADP + H+ + UMP  (cytosol)
   Genes: aat:D11S_0888

12. dATP:uridine 5'-phosphotransferase, EC 2.7.1.48
   dATP + Uridine <-> H+ + UMP + dADP  (cytosol)
   Genes: aat:D11S_0888

13. Rxnqt-4150, EC 3.1.3.5
   H2O + UMP -> Phosphate + Uridine  (cytosol)
   Genes: aao:ANH9381_0693 or aat:D11S_0198 or aao:ANH9381_0874 or vpn:A21D_00711 or amt:Amet_0542 or bana:BARAN1_0251

14. Uridine:Phosphate Alpha-D-Ribosyltransferase, EC 2.4.2.2, 2.4.2.3
   Phosphate + Uridine <-> Uracil + Ribose 1-phosphate  (cytosol)
   Genes: aao:ANH9381_0421

15. deoxyuridine:orthophosphate 2-deoxy-D-ribosyltransferase, EC 2.4.2.1, 2.4.2.23, 2.4.2.3
   Phosphate + Deoxyuridine <-> Uracil + deoxyribose-1-phosphate  (cytosol)
   Genes: aao:ANH9381_0421 or aat:D11S_0164

16. Cytidine Deaminase, EC 3.5.4.5
   H2O + H+ + Cytidine <-> NH3 + Uridine  (cytosol)
   Genes: aah:CF65_02722

17. Ump Kinase, EC 2.7.4.14, 2.7.4.22, 2.7.4.4
   ATP + H+ + UMP <-> ADP + UDP  (cytosol)
   Genes: aah:CF65_02529 or aat:D11S_0241

18. dATP:cytidine 5'-phosphotransferase, EC 2.7.1.48
   dATP + Cytidine <-> dADP + CMP + H+  (cytosol)
   Genes: aat:D11S_0888

19. dTTP:cytidine 5'-phosphotransferase, EC 2.7.1.48
   TTP + Cytidine <-> dTDP + CMP + H+  (cytosol)
   Genes: aat:D11S_0888

20. Thymidylate Kinase, EC 2.7.4.12, 2.7.4.13, 2.7.4.9
   dTMP + ATP + H+ <-> ADP + dTDP  (cytosol)
   Genes: aao:ANH9381_0357

21. Dtdp Phosphotransferase, EC 2.7.4.6
   ATP + dTDP <-> ADP + TTP  (cytosol)
   Genes: aao:ANH9381_1190

22. dCTP:cytidine 5'-phosphotransferase, EC 2.7.1.48
   dCTP + Cytidine <-> CMP + dCDP + H+  (cytosol)
   Genes: aat:D11S_0888

23. 2'-Deoxycytidine diphosphate:oxidized-thioredoxin 2'-oxidoreductase, EC 1.17.4.1
   CDP + trdrd <-> H2O + dCDP + trdox  (cytosol)
   Genes: aat:D11S_1001 or aao:ANH9381_1734 or aat:D11S_1000 or aao:ANH9381_1735 or mtp:Mthe_1314

24. Cytidylate Kinase, EC 2.7.4.14, 2.7.4.25
   ATP + H+ + dCMP <-> ADP + dCDP  (cytosol)
   Genes: aah:CF65_02529

25. Dcdp Phosphotransferase, EC 2.7.4.6
   ATP + dCDP <-> ADP + dCTP  (cytosol)
   Genes: aao:ANH9381_1190

26. Dctp Deaminase, EC 3.5.4.13
   H2O + H+ + dCTP <-> NH3 + dUTP  (cytosol)
   Genes: aat:D11S_0889

27. dUTP:cytidine 5'-phosphotransferase, EC 2.7.1.48
   dUTP + Cytidine <-> CMP + H+ + dUDP  (cytosol)
   Genes: aat:D11S_0888

28. ATP:dUMP phosphotransferase, EC 2.7.4.4, 2.7.4.9
   dUMP + ATP + H+ <-> ADP + dUDP  (cytosol)
   Genes: aao:ANH9381_0357

29. 2'-Deoxyuridine 5'-diphosphate:oxidized-thioredoxin, EC 1.17.4.1
   UDP + trdrd <-> H2O + dUDP + trdox  (cytosol)
   Genes: aat:D11S_1001 or aao:ANH9381_1734 or aat:D11S_1000 or aao:ANH9381_1735 or mtp:Mthe_1314

30. Dudp Phosphotransferase, EC 2.7.4.6
   ATP + dUDP <-> ADP + dUTP  (cytosol)
   Genes: aao:ANH9381_1190

31. Dutp Pyrophosphatase, EC 3.6.1.19, 3.6.1.23
   H2O + dUTP -> PPi + 2 H+ + dUMP  (cytosol)
   Genes: aan:D7S_01090 or aao:ANH9381_1870 or cst:CLOST_0588

32. ATP:deoxyuridine 5'-phosphotransferase, EC 2.7.1.21
   Deoxyuridine + ATP <-> ADP + H+ + dUMP  (cytosol)
   Genes: aao:ANH9381_1898

33. 5'-Nucleotidase (Dump), EC 3.1.3.5
   H2O + dUMP -> Phosphate + Deoxyuridine  (cytosol)
   Genes: aao:ANH9381_0693 or aat:D11S_1106 or aat:D11S_0198 or aao:ANH9381_0874 or vpn:A21D_00711 or amt:Amet_0542 or bana:BARAN1_0251

34. Deoxycytidine aminohydrolase, EC 3.5.4.14, 3.5.4.5
   H2O + H+ + Deoxycytidine <-> NH3 + Deoxyuridine  (cytosol)
   Genes: aah:CF65_02722

35. 5,10-Methylenetetrahydrofolate:dUMP C-methyltransferase, EC 2.1.1.45
   5-10-Methylenetetrahydrofolate + dUMP -> dTMP + Dihydrofolate  (cytosol)
   Genes: aao:ANH9381_0291

36. ATP:thymidine 5'-phosphotransferase, EC 2.7.1.21
   Thymidine + ATP <-> dTMP + ADP + H+  (cytosol)
   Genes: aao:ANH9381_1898

37. 5'-nucleotidase (dTMP), EC 3.1.3.35, 3.1.3.5
   H2O + dTMP -> Phosphate + Thymidine  (cytosol)
   Genes: aao:ANH9381_0693 or aat:D11S_1106 or aat:D11S_0198 or aao:ANH9381_0874 or vpn:A21D_00711 or amt:Amet_0542 or bana:BARAN1_0251

38. Thioredoxin Reductase (Nadph), EC 1.6.4.5, 1.8.1.9
   trdox + NADPH + H+ <-> trdrd + NADP  (cytosol)
   Genes: ipo:Ilyop_2474 or mcht:MCHIJ_41150 or mab:MAB_2739c or aat:D11S_1684 or tfa:BW733_11380

39. dGTP:cytidine 5'-phosphotransferase, EC 2.7.1.48
   dGTP + Cytidine <-> CMP + H+ + dGDP  (cytosol)
   Genes: aat:D11S_0888

40. (S)-Dihydroorotate:Nad+ Oxidoreductase, EC 1.3.1.14, 1.3.3.2
   S-Dihydroorotate + NAD <-> NADH + H+ + Orotate  (cytosol)
   Genes: rci:LRC390

41. (S)-dihydroorotate:quinone oxidoreductase, EC 1.3.5.2
   S-Dihydroorotate + Chinone <-> Orotate + Quinol  (cytosol)
   Genes: aat:D11S_1338

42. 2',3'-Cyclic UMP 3'-nucleotidohydrolase, EC 3.1.4.16
   2',3'-Cyclic UMP + H2O <-> 3'-UMP + H+  (cytosol)
   Genes: aah:CF65_01830 or vpn:A21D_00711 or amt:Amet_0542

43. 3'-nucleotidase (3'-UMP), EC 3.1.3.6
   H2O + 3'-UMP -> Phosphate + Uridine  (cytosol)
   Genes: aah:CF65_01830 or vpn:A21D_00711 or amt:Amet_0542

44. 2',3'-Cyclic CMP 3'-nucleotidohydrolase, EC 3.1.4.16
   2',3'-Cyclic CMP + H2O <-> 3'-CMP + H+  (cytosol)
   Genes: aah:CF65_01830 or vpn:A21D_00711 or amt:Amet_0542

45. 3'-nucleotidase (3'-cMP), EC 3.1.3.6
   H2O + 3'-CMP -> Phosphate + Cytidine  (cytosol)
   Genes: aah:CF65_01830 or vpn:A21D_00711 or amt:Amet_0542

46. UTP:cytidine 5'-phosphotransferase, EC 2.7.1.48
   UTP + Cytidine <-> UDP + CMP + H+  (cytosol)
   Genes: aat:D11S_0888

47. ATP:cytidine 5'-phosphotransferase, EC 2.7.1.-, 2.7.1.213, 2.7.1.48
   ATP + Cytidine <-> ADP + CMP + H+  (cytosol)
   Genes: aat:D11S_0888

48. GTP:cytidine 5'-phosphotransferase, EC 2.7.1.-, 2.7.1.48
   GTP + Cytidine <-> GDP + CMP + H+  (cytosol)
   Genes: aat:D11S_0888

49. 5'-Nucleotidase (Dcmp), EC 3.1.3.-, 3.1.3.5
   dCMP + H2O -> Deoxycytidine + Phosphate  (cytosol)
   Genes: aao:ANH9381_0693 or aat:D11S_1106 or aat:D11S_0198 or aao:ANH9381_0874 or vpn:A21D_00711 or amt:Amet_0542 or bana:BARAN1_0251

50. Cytidine-5'-Monophosphate Phosphohydrolase, EC 3.1.3.5, 3.1.3.91
   H2O + CMP -> Phosphate + Cytidine  (cytosol)
   Genes: aao:ANH9381_0693 or aat:D11S_0198 or aao:ANH9381_0874 or vpn:A21D_00711 or amt:Amet_0542 or bana:BARAN1_0251

51. Udpglucose Pyrophosphohydrolase, EC 3.6.1.45, 3.6.1.8, 3.6.1.9
   H2O + UDP-glucose -> 2 H+ + Glucose-1-phosphate + UMP  (cytosol)
   Genes: aao:ANH9381_0989

52. ODCase, EC 4.1.1.23
   H+ + Orotidylic acid -> CO2 + UMP  (cytosol)
   Genes: aat:D11S_1623

53. Cytidylate Kinase, EC 2.7.4.14, 2.7.4.25
   ATP + CMP + H+ <-> ADP + CDP  (cytosol)
   Genes: aah:CF65_02529

54. ATP:CDP phosphotransferase, EC 2.7.4.6
   ATP + CDP <-> ADP + CTP  (cytosol)
   Genes: aao:ANH9381_1190

55. Ctp Diphosphohydrolase (Diphosphate-Forming), EC 3.6.1.-, 3.6.1.65, 3.6.1.8
   CTP + H2O -> PPi + CMP + 2 H+  (cytosol)
   Genes: aao:ANH9381_0989

56. CTP aminohydrolase, EC 3.5.4.13
   H2O + CTP + H+ <-> NH3 + UTP  (cytosol)
   Genes: aat:D11S_0889

57. Uridine triphosphate pyrophosphohydrolase, EC 3.6.1.19, 3.6.1.8
   H2O + UTP -> PPi + 2 H+ + UMP  (cytosol)
   Genes: aao:ANH9381_0989

58. CTP synthase, EC 6.3.4.2
   H2O + ATP + L-Glutamine + UTP -> ADP + Phosphate + L-Glutamate + CTP + 2 H+  (cytosol)
   Genes: hhm:BN341_18130 or aao:ANH9381_0825

59. Utp:Ammonia Ligase (Adp-Forming), EC 6.3.4.2
   ATP + NH3 + UTP -> ADP + Phosphate + CTP + 2 H+  (cytosol)
   Genes: hhm:BN341_18130 or aao:ANH9381_0825

60. ATP:UDP phosphotransferase, EC 2.7.4.6
   ATP + UDP <-> ADP + UTP  (cytosol)
   Genes: aao:ANH9381_1190

61. CARBPSYN-RXN, EC 6.3.5.5
   H2O + 2 ATP + L-Glutamine + H2CO3 -> 2 ADP + Phosphate + L-Glutamate + 2 H+ + Carbamoylphosphate  (cytosol)
   Genes: haxi:HAALTHF_04080n

62. Atp:2'-Deoxy-5-Hydroxymethylcytidine-5'-Diphosphate Phosphotransferase, EC 2.7.4.6
   2'-Deoxy-5-hydroxymethylcytidine-5'-diphosphate + ATP <-> 2'-Deoxy-5-hydroxymethylcytidine-5'-triphosphate + ADP  (cytosol)
   Genes: aao:ANH9381_1190

63. P1,P4-Bis(5'-Uridyl)-Tetraphosphate Uridylohydrolase, EC 3.6.1.17
   UppppU + H2O -> UTP + H+ + UMP  (cytosol)
   Genes: pis:Pisl_0673

64. 3-Hydroxypropionate:Nadp+ Oxidoreductase, EC 1.1.1.-, 1.1.1.298
   Hydracrylic acid + NADP <-> NADPH + H+ + 3-Oxopropanoate  (cytosol)
   Genes: pet:PEIBARAKI_5399 or aah:CF65_02205

65. 5-Methylcytosine aminohydrolase, EC 3.5.4.1
   5-Methylcytosine + H2O + H+ <-> Thymine + NH3  (cytosol)
   Genes: bbay:A4V04_06110

66. Cytosine aminohydrolase, EC 3.5.4.1
   Cytosine + H2O + H+ -> NH3 + Uracil  (cytosol)
   Genes: bbay:A4V04_06110

Genes: aat:D11S_0888, aao:ANH9381_0357, ipo:Ilyop_2474, mcht:MCHIJ_41150, mab:MAB_2739c, aat:D11S_1684, tfa:BW733_11380, aao:ANH9381_0947, aao:ANH9381_1898, aah:CF65_01830, vpn:A21D_00711, amt:Amet_0542, aao:ANH9381_0693, aat:D11S_1106, aat:D11S_0198, aao:ANH9381_0874, bana:BARAN1_0251, rci:LRC390, aao:ANH9381_0989, aat:D11S_1001, aao:ANH9381_1734, aat:D11S_1000, aao:ANH9381_1735, mtp:Mthe_1314, aao:ANH9381_0421, aat:D11S_0164, aat:D11S_1623, aah:CF65_00113, aao:ANH9381_0916, hhm:BN341_18130, aao:ANH9381_0825, aao:ANH9381_0291, aah:CF65_02529, aat:D11S_0241, haxi:HAALTHF_04080n, aat:D11S_1338, aan:D7S_01090, aao:ANH9381_1870, cst:CLOST_0588, aao:ANH9381_1190, pis:Pisl_0673, pet:PEIBARAKI_5399, aah:CF65_02205, aah:CF65_02722, aat:D11S_0889, bbay:A4V04_06110